Glucosinolate biosynthesis in Corynebacterium diphtheriae
Subsystem of 1717.381 (emmamglass/ProbioticsAndWomensHealth), a genome-scale metabolic model of Corynebacterium diphtheriae. It holds 6 reactions and 1 gene.
The model file names no subsystems; reactions are grouped by the subsystem or pathway that their identifiers have in BiGG, VMH, KEGG or MetaCyc, so a group may be only a fragment of its pathway.
The model names genes by KEGG entries, such as cdi:DIP1127. These are probably homologs, not this organism's own genes.

1. 2-(2'-methylthio)ethylmalate hydroxymutase, EC 5.4.4.-
   2-(2'-Methylthio)ethylmalate <=> 3-(2'-Methylthio)ethylmalate  (cytosol)
   Genes: cdi:DIP1127

2. 2-(3'-methylthio)heptylmalate hydroxymutase, EC 5.4.4.-
   2-(7'-Methylthio)heptylmalate <=> 3-(7'-Methylthio)heptylmalate  (cytosol)
   Genes: cdi:DIP1127

3. 2-(3'-methylthio)butylmalate hydroxymutase, EC 5.4.4.-
   2-(4'-Methylthio)butylmalate <=> 3-(4'-Methylthio)butylmalate  (cytosol)
   Genes: cdi:DIP1127

4. 2-(3'-methylthio)pentylmalate hydroxymutase, EC 5.4.4.-
   2-(5'-Methylthio)pentylmalate <=> 3-(5'-Methylthio)pentylmalate  (cytosol)
   Genes: cdi:DIP1127

5. 2-(3'-methylthio)hexylmalate hydroxymutase, EC 5.4.4.-
   2-(6'-Methylthio)hexylmalate <=> 3-(6'-Methylthio)hexylmalate  (cytosol)
   Genes: cdi:DIP1127

6. 2-(3'-methylthio)propylmalate hydroxymutase, EC 5.4.4.-
   2-(3'-Methylthio)propylmalate <=> 3-(3'-Methylthio)propylmalate  (cytosol)
   Genes: cdi:DIP1127